A KEGG organism pathway
Organism: Plasmodium falciparum Dd2 (Eukaryotes > Protists > Alveolates > Apicomplexans)
The steps and any description are KEGG's general ones. This genome's genes are matched to them by orthology.

Reaction sequence 1:
(1) UMP <=> UDP. ATP + UMP <=> ADP + UDP (R00158, EC 2.7.4.14). Catalysed by UMP-CMP kinase: PFDG_03549.
(2) UDP <=> UTP. ATP + UDP <=> ADP + UTP (R00156, EC 2.7.4.6). Catalysed by nucleoside-diphosphate kinase: PFDG_00233, PFDG_03244.
(3) UTP => CTP. ATP + UTP + Ammonia <=> ADP + Orthophosphate + CTP (R00571, EC 6.3.4.2). Catalysed by CTP synthase: PFDG_04711. Alternatively: ATP + UTP + L-Glutamine + H2O <=> ADP + Orthophosphate + CTP + L-Glutamate (R00573, EC 6.3.4.2). Catalysed by CTP synthase: PFDG_04711.
(4) CTP <=> CDP. ATP + CDP <=> ADP + CTP (R00570, EC 2.7.4.6). Catalysed by nucleoside-diphosphate kinase: PFDG_00233, PFDG_03244.

Reaction sequence 2 (genes listed for only part of it):
(1) UDP => dUDP. Reaction R02018. No gene is listed for this step.
(2) dUDP <=> dUTP. ATP + dUDP <=> ADP + dUTP (R02331, EC 2.7.4.6). Catalysed by nucleoside-diphosphate kinase: PFDG_00233, PFDG_03244.
(3) dUTP => dUMP. Reaction R02100. No gene is listed for this step.
(4) dUMP => dTMP. dUMP + 5,10-Methylenetetrahydrofolate <=> Dihydrofolate + dTMP (R02101, EC 2.1.1.45). Catalysed by dihydrofolate reductase / thymidylate synthase: PFDG_04158.
(5) dTMP => dTDP. ATP + dTMP <=> ADP + dTDP (R02094, EC 2.7.4.9). Catalysed by dTMP kinase: PFDG_01786.
(6) dTDP <=> dTTP. ATP + dTDP <=> ADP + dTTP (R02093, EC 2.7.4.6). Catalysed by nucleoside-diphosphate kinase: PFDG_00233, PFDG_03244.

Further reactions:
  L-Glutamine => Carbamoyl phosphate. 2 ATP + L-Glutamine + HCO3- + H2O <=> 2 ADP + Orthophosphate + L-Glutamate + Carbamoyl phosphate (R00575, EC 6.3.5.5). Catalysed by carbamoyl-phosphate synthase: PFDG_00387.
  (S)-Dihydroorotate <=> Orotate. (S)-Dihydroorotate + Quinone <=> Orotate + Hydroquinone (R01868, EC 1.3.5.2). Catalysed by dihydroorotate dehydrogenase: PFDG_00239.
  Uridine <=> Uracil. Uridine + Orthophosphate <=> Uracil + alpha-D-Ribose 1-phosphate (R01876, EC 2.4.2.3). Catalysed by uridine phosphorylase: PFDG_03772.
  dUMP => dUDP. ATP + dUMP <=> ADP + dUDP (R02098, EC 2.7.4.9). Catalysed by dTMP kinase: PFDG_01786.
  Deoxyuridine <=> Uracil. Deoxyuridine + Orthophosphate <=> Uracil + 2-Deoxy-D-ribose 1-phosphate (R02484, EC 2.4.2.3). Catalysed by uridine phosphorylase: PFDG_03772.
  CMP <=> CDP. ATP + CMP <=> ADP + CDP (R00512, EC 2.7.4.14). Catalysed by UMP-CMP kinase: PFDG_03549.
  dCDP <=> dCTP. ATP + dCDP <=> ADP + dCTP (R02326, EC 2.7.4.6). Catalysed by nucleoside-diphosphate kinase: PFDG_00233, PFDG_03244.
  dCMP <=> dCDP. ATP + dCMP <=> ADP + dCDP (R01665, EC 2.7.4.14). Catalysed by UMP-CMP kinase: PFDG_03549.
  2'-Deoxy-5-hydroxymethylcytidine-5'-diphosphate => 2'-Deoxy-5-hydroxymethylcytidine-5'-triphosphate. 2'-Deoxy-5-hydroxymethylcytidine-5'-diphosphate + ATP <=> 2'-Deoxy-5-hydroxymethylcytidine-5'-triphosphate + ADP (R00139, EC 2.7.4.6). Catalysed by nucleoside-diphosphate kinase: PFDG_00233, PFDG_03244.

The pathway described above: Pyrimidine metabolism - Plasmodium falciparum Dd2
KEGG pathway pfd00240
Class: Metabolism > Nucleotide metabolism

Modules complete in this genome:
  Pyrimidine ribonucleotide biosynthesis, UMP => UDP/UTP,CDP/CTP (M00052)
